A KEGG organism pathway
Organism: Xanthomonas citri subsp. citri UI6 (Prokaryotes > Bacteria > other Gammaproteobacteria > Xanthomonas)
Projected from a reference pathway through KEGG orthologs, so not all of it need apply to this organism.

[Genes]
- J158_03341: Siderophore synthetase component [K28704; EC 6.3.2.-]
- J158_03342: Diaminopimelate decarboxylase [K28705; EC 4.1.1.-]

Name of this pathway: Biosynthesis of various siderophores - Xanthomonas citri subsp. citri UI6
KEGG pathway xcj00975
Class: Metabolism > Biosynthesis of other secondary metabolites
